Model Exported from COBRA Toolbox (hongzhonglu/yeast_GEM_multi_omics_analysis): Transport [erm, gm]
Organism: Saccharomyces cerevisiae S288C
33 reactions and 2 genes.

1. diglyceride (1-16:0, 2-16:1) transport, ER membrane-Golgi membrane
   diglyceride (1-16:0, 2-16:1) (s_2967) ⇌ diglyceride (1-16:0, 2-16:1) (s_2996)  (cytoplasm)

2. diglyceride (1-16:1, 2-16:1) transport, ER membrane-Golgi membrane
   diglyceride (1-16:1, 2-16:1) (s_2969) ⇌ diglyceride (1-16:1, 2-16:1) (s_3000)  (cytoplasm)

3. diglyceride (1-18:0, 2-16:1) transport, ER membrane-Golgi membrane
   diglyceride (1-18:0, 2-16:1) (s_2971) ⇌ diglyceride (1-18:0, 2-16:1) (s_3004)  (cytoplasm)

4. diglyceride (1-18:1, 2-16:1) transport, ER membrane-Golgi membrane
   diglyceride (1-18:1, 2-16:1) (s_2973) ⇌ diglyceride (1-18:1, 2-16:1) (s_3008)  (cytoplasm)

5. diglyceride (1-16:0, 2-18:1) transport, ER membrane-Golgi membrane
   diglyceride (1-16:0, 2-18:1) (s_2968) ⇌ diglyceride (1-16:0, 2-18:1) (s_2998)  (cytoplasm)

6. diglyceride (1-16:1, 2-18:1) transport, ER membrane-Golgi membrane
   diglyceride (1-16:1, 2-18:1) (s_2970) ⇌ diglyceride (1-16:1, 2-18:1) (s_3002)  (cytoplasm)

7. diglyceride (1-18:0, 2-18:1) transport, ER membrane-Golgi membrane
   diglyceride (1-18:0, 2-18:1) (s_2972) ⇌ diglyceride (1-18:0, 2-18:1) (s_3006)  (cytoplasm)

8. diglyceride (1-18:1, 2-18:1) transport, ER membrane-Golgi membrane
   diglyceride (1-18:1, 2-18:1) (s_2974) ⇌ diglyceride (1-18:1, 2-18:1) (s_3010)  (cytoplasm)

9. phosphatidate (1-16:0, 2-16:1) transport, ER membrane-Golgi membrane
   phosphatidate (1-16:0, 2-16:1) (s_2954) ⇌ phosphatidate (1-16:0, 2-16:1) (s_2993)  (cytoplasm)

10. phosphatidate (1-16:1, 2-16:1) transport, ER membrane-Golgi membrane
   phosphatidate (1-16:1, 2-16:1) (s_2956) ⇌ phosphatidate (1-16:1, 2-16:1) (s_2999)  (cytoplasm)

11. phosphatidate (1-18:0, 2-16:1) transport, ER membrane-Golgi membrane
   phosphatidate (1-18:0, 2-16:1) (s_2958) ⇌ phosphatidate (1-18:0, 2-16:1) (s_3003)  (cytoplasm)

12. phosphatidate (1-18:1, 2-16:1) transport, ER membrane-Golgi membrane
   phosphatidate (1-18:1, 2-16:1) (s_2960) ⇌ phosphatidate (1-18:1, 2-16:1) (s_3007)  (cytoplasm)

13. phosphatidate (1-16:0, 2-18:1) transport, ER membrane-Golgi membrane
   phosphatidate (1-16:0, 2-18:1) (s_2955) ⇌ phosphatidate (1-16:0, 2-18:1) (s_2997)  (cytoplasm)

14. phosphatidate (1-16:1, 2-18:1) transport, ER membrane-Golgi membrane
   phosphatidate (1-16:1, 2-18:1) (s_2957) ⇌ phosphatidate (1-16:1, 2-18:1) (s_3001)  (cytoplasm)

15. phosphatidate (1-18:0, 2-18:1) transport, ER membrane-Golgi membrane
   phosphatidate (1-18:0, 2-18:1) (s_2959) ⇌ phosphatidate (1-18:0, 2-18:1) (s_3005)  (cytoplasm)

16. phosphatidate (1-18:1, 2-18:1) transport, ER membrane-Golgi membrane
   phosphatidate (1-18:1, 2-18:1) (s_2961) ⇌ phosphatidate (1-18:1, 2-18:1) (s_3009)  (cytoplasm)

17. 1-phosphatidyl-1D-myo-inositol (1-16:0, 2-16:1) transport, ER membrane-Golgi membrane
   1-phosphatidyl-1D-myo-inositol (1-16:0, 2-16:1) (s_3118) ⇌ 1-phosphatidyl-1D-myo-inositol (1-16:0, 2-16:1) (s_3358)  (cytoplasm)

18. 1-phosphatidyl-1D-myo-inositol (1-16:1, 2-16:1) transport, ER membrane-Golgi membrane
   1-phosphatidyl-1D-myo-inositol (1-16:1, 2-16:1) (s_3119) ⇌ 1-phosphatidyl-1D-myo-inositol (1-16:1, 2-16:1) (s_3362)  (cytoplasm)

19. 1-phosphatidyl-1D-myo-inositol (1-18:0, 2-16:1) transport, ER membrane-Golgi membrane
   1-phosphatidyl-1D-myo-inositol (1-18:0, 2-16:1) (s_3120) ⇌ 1-phosphatidyl-1D-myo-inositol (1-18:0, 2-16:1) (s_3364)  (cytoplasm)

20. 1-phosphatidyl-1D-myo-inositol (1-18:1, 2-16:1) transport, ER membrane-Golgi membrane
   1-phosphatidyl-1D-myo-inositol (1-18:1, 2-16:1) (s_3121) ⇌ 1-phosphatidyl-1D-myo-inositol (1-18:1, 2-16:1) (s_3366)  (cytoplasm)

21. 1-phosphatidyl-1D-myo-inositol (1-16:0, 2-18:1) transport, ER membrane-Golgi membrane
   1-phosphatidyl-1D-myo-inositol (1-16:0, 2-18:1) (s_3122) ⇌ 1-phosphatidyl-1D-myo-inositol (1-16:0, 2-18:1) (s_3368)  (cytoplasm)

22. 1-phosphatidyl-1D-myo-inositol (1-16:1, 2-18:1) transport, ER membrane-Golgi membrane
   1-phosphatidyl-1D-myo-inositol (1-16:1, 2-18:1) (s_3123) ⇌ 1-phosphatidyl-1D-myo-inositol (1-16:1, 2-18:1) (s_3370)  (cytoplasm)

23. 1-phosphatidyl-1D-myo-inositol (1-18:0, 2-18:1) transport, ER membrane-Golgi membrane
   1-phosphatidyl-1D-myo-inositol (1-18:0, 2-18:1) (s_3124) ⇌ 1-phosphatidyl-1D-myo-inositol (1-18:0, 2-18:1) (s_3372)  (cytoplasm)

24. 1-phosphatidyl-1D-myo-inositol (1-18:1, 2-18:1) transport, ER membrane-Golgi membrane
   1-phosphatidyl-1D-myo-inositol (1-18:1, 2-18:1) (s_3125) ⇌ 1-phosphatidyl-1D-myo-inositol (1-18:1, 2-18:1) (s_3374)  (cytoplasm)

25. phosphatidyl-L-serine (1-16:0, 2-16:1) transport, ER membrane-Golgi membrane
   phosphatidyl-L-serine (1-16:0, 2-16:1) (s_3109) ⇌ phosphatidyl-L-serine (1-16:0, 2-16:1) (s_3145)  (cytoplasm)
   Genes: NEO1 [YIL048W] or DNF3 [YMR162C]

26. phosphatidyl-L-serine (1-16:1, 2-16:1) transport, ER membrane-Golgi membrane
   phosphatidyl-L-serine (1-16:1, 2-16:1) (s_3110) ⇌ phosphatidyl-L-serine (1-16:1, 2-16:1) (s_3149)  (cytoplasm)
   Genes: NEO1 [YIL048W] or DNF3 [YMR162C]

27. phosphatidyl-L-serine (1-18:0, 2-16:1) transport, ER membrane-Golgi membrane
   phosphatidyl-L-serine (1-18:0, 2-16:1) (s_3111) ⇌ phosphatidyl-L-serine (1-18:0, 2-16:1) (s_3151)  (cytoplasm)
   Genes: NEO1 [YIL048W] or DNF3 [YMR162C]

28. phosphatidyl-L-serine (1-18:1, 2-16:1) transport, ER membrane-Golgi membrane
   phosphatidyl-L-serine (1-18:1, 2-16:1) (s_3112) ⇌ phosphatidyl-L-serine (1-18:1, 2-16:1) (s_3153)  (cytoplasm)
   Genes: NEO1 [YIL048W] or DNF3 [YMR162C]

29. phosphatidyl-L-serine (1-16:0, 2-18:1) transport, ER membrane-Golgi membrane
   phosphatidyl-L-serine (1-16:0, 2-18:1) (s_3113) ⇌ phosphatidyl-L-serine (1-16:0, 2-18:1) (s_3155)  (cytoplasm)
   Genes: NEO1 [YIL048W] or DNF3 [YMR162C]

30. phosphatidyl-L-serine (1-16:1, 2-18:1) transport, ER membrane-Golgi membrane
   phosphatidyl-L-serine (1-16:1, 2-18:1) (s_3114) ⇌ phosphatidyl-L-serine (1-16:1, 2-18:1) (s_3157)  (cytoplasm)
   Genes: NEO1 [YIL048W] or DNF3 [YMR162C]

31. phosphatidyl-L-serine (1-18:0, 2-18:1) transport, ER membrane-Golgi membrane
   phosphatidyl-L-serine (1-18:0, 2-18:1) (s_3115) ⇌ phosphatidyl-L-serine (1-18:0, 2-18:1) (s_3159)  (cytoplasm)
   Genes: NEO1 [YIL048W] or DNF3 [YMR162C]

32. phosphatidyl-L-serine (1-18:1, 2-18:1) transport, ER membrane-Golgi membrane
   phosphatidyl-L-serine (1-18:1, 2-18:1) (s_3116) ⇌ phosphatidyl-L-serine (1-18:1, 2-18:1) (s_3161)  (cytoplasm)
   Genes: NEO1 [YIL048W] or DNF3 [YMR162C]

33. Probable phospholipid-transporting ATPase DNF3 (EC 3.6.3.1) (Aminophospholipid translocase) (APT) (Phospholipid translocase) (PLT)
   H2O + ATP + phospholipid → H+ + phosphate + phospholipid + ADP  (cytoplasm)
   Genes: DNF3 [YMR162C]
   Note: added after new annotation (PR #142)